Pantothenate and CoA biosynthesis in Rothia dentocariosa ATCC 17931
Subsystem of 762948.4 (emmamglass/PATHGENN), a genome-scale metabolic model of Rothia dentocariosa ATCC 17931. It holds 13 reactions and 12 genes.
The model file names no subsystems; reactions are grouped by the subsystem or pathway that their identifiers have in BiGG, VMH, KEGG or MetaCyc, so a group may be only a fragment of its pathway.
Identifiers like rdn:HMPREF0733_12199 are KEGG genes, often of other species, which seem to stand in for this genome's matching genes.

1. Acetolactate Synthase, EC 2.2.1.6
   2 Pyruvate + H+ => ALCTT + CO2  (cytosol)
   Genes: rdn:HMPREF0733_12199 or rdn:HMPREF0733_12200

2. 2,3-Dihydroxy-3-Methylbutanoate:Nadp+ Oxidoreductase (Isomerizing), EC 1.1.1.86
   NADPH + H+ + ALCTT <=> NADP + 2,3-Dihydroxy-isovalerate  (cytosol)
   Genes: rdn:HMPREF0733_12198

3. 2,3-Dihydroxy-3-methylbutanoate hydro-lyase, EC 4.2.1.9
   2,3-Dihydroxy-isovalerate => H2O + 3-Methyl-2-oxobutanoate  (cytosol)
   Genes: rdn:HMPREF0733_11188

4. 3-CH3-2-OXOBUTANOATE-OH-CH3-XFER-RXN, EC 2.1.2.11
   H2O + 3-Methyl-2-oxobutanoate + 5-10-Methylenetetrahydrofolate <=> 2-Dehydropantoate + Tetrahydrofolate  (cytosol)
   Genes: rdn:HMPREF0733_11688

5. CoA:apo-[acyl-carrier-protein] pantetheinephosphotransferase, EC 2.7.8.-, 2.7.8.7
   apo-ACP + CoA <=> Adenosine 3-5-bisphosphate + ACP  (cytosol)
   Genes: rdn:HMPREF0733_10556 or rdn:HMPREF0733_10262

6. ATP:pantothenate 4'-phosphotransferase, EC 2.7.1.33, 2.7.1.34
   Pantetheine + ATP <=> Phosphopantetheine + ADP + H+  (cytosol)
   Genes: rdn:HMPREF0733_10264

7. Pantetheine-Phosphate Adenylyltransferase, EC 2.7.7.3
   Phosphopantetheine + ATP => Dephospho-CoA + PPi  (cytosol)
   Genes: rhoz:GXP67_34180 or rdn:HMPREF0733_12134

8. Dephospho-Coa Kinase, EC 2.7.1.24
   ATP + Dephospho-CoA => ADP + CoA + H+  (cytosol)
   Genes: rdn:HMPREF0733_11834

9. ATP:pantothenate 4'-phosphotransferase, EC 2.7.1.33
   N-Pantothenoylcysteine + ATP <=> (R)-4'-Phosphopantothenoyl-L-cysteine + ADP + H+  (cytosol)
   Genes: rdn:HMPREF0733_10264

10. N-[(R)-4'-Phosphopantothenoyl]-L-cysteine carboxy-lyase, EC 4.1.1.36
   (R)-4'-Phosphopantothenoyl-L-cysteine + H+ => CO2 + Phosphopantetheine  (cytosol)
   Genes: rdn:HMPREF0733_11984

11. ATP:pantothenate 4-phosphotransferase
   PAN [extracellular] + H2O [cytosol] + ATP [cytosol] => ADP [cytosol] + Phosphate [cytosol] + H+ [cytosol] + PAN [cytosol]

12. ATP:pantothenate 4'-phosphotransferase, EC 2.7.1.33
   ATP + PAN <=> 4-phosphopantothenate + ADP + H+  (cytosol)
   Genes: rdn:HMPREF0733_10264

13. (R)-4'-Phosphopantothenate:L-Cysteine Ligase, EC 6.3.2.5
   4-phosphopantothenate + CTP + L-Cysteine => PPi + CMP + 2 H+ + (R)-4'-Phosphopantothenoyl-L-cysteine  (cytosol)
   Genes: rdn:HMPREF0733_11984